One subsystem of filtered-Reactions.tbl (DriesClose/Validation-PaRMMoSaHN), a genome-scale metabolic model of an organism or community that the file does not name: 8 reactions and 4 genes.

- H2O + D-Glucosamine phosphate → NH3 + D-fructose-6-phosphate in the cytosol. D-glucosamine-6-phosphate aminohydrolase (ketol isomerizing) (EC 3.5.99.6, 5.3.1.10), encoded by BCPNCO_01075.
- D-glucose-6-phosphate ⇌ D-fructose-6-phosphate in the cytosol. D-glucose-6-phosphate aldose-ketose-isomerase (EC 5.3.1.9), encoded by BCPNCO_13750.
- beta-D-Glucose 6-phosphate ⇌ D-fructose-6-phosphate in the cytosol. beta-D-Glucose 6-phosphate ketol-isomerase (EC 5.3.1.9), encoded by BCPNCO_13750.
- N-Acetyl-D-glucosamine 6-phosphate ⇌ N-Acetyl-D-glucosamine1-phosphate in the cytosol. N-Acetyl-D-glucosamine 1-phosphate 1,6-phosphomutase (EC 5.4.2.3, 2.7.5.2), encoded by BCPNCO_02660.
- UTP + N-Acetyl-D-glucosamine1-phosphate ⇌ PPi + UDP-N-acetylglucosamine in the cytosol. UTP:N-acetyl-alpha-D-glucosamine-1-phosphate uridylyltransferase (EC 2.7.7.23), encoded by BCPNCO_16470.
- D-glucose-6-phosphate ⇌ beta-D-Glucose 6-phosphate in the cytosol. alpha-D-Glucose 6-phosphate ketol-isomerase (EC 5.3.1.9), encoded by BCPNCO_13750.
- H2O + D-Glucosamine phosphate → NH3 + 6-O-phosphonato-beta-D-fructofuranose in the cytosol. D-glucosamine-6-phosphate aminohydrolase (ketol isomerizing) (EC 3.5.99.6, 5.3.1.10), encoded by BCPNCO_01075.
- 6-O-phosphonato-alpha-D-glucopyranose ⇌ 6-O-phosphonato-beta-D-fructofuranose in the cytosol. alpha-D-Glucose 6-phosphate ketol-isomerase (EC 5.3.1.9), encoded by BCPNCO_13750.

Subsystem: UDP-N-acetyl-D-galactosamine biosynthesis II